# Cardiolipin Biosynthesis CL(i-12:0/i-19:0/i-15:0/i-13:0) (SMP0053493, PW054401)

Organism: Homo sapiens
Category: Disease

## Description
Cardiolipin (CL) is an important component of the inner mitochondrial membrane where it constitutes about 20% of the total lipid composition. It is essential for the optimal function of numerous enzymes that are involved in mitochondrial energy metabolism. (Wikipedia) Cardiolipin biosynthesis occurs mainly in the mitochondria, but there also exists an alternative synthesis route for CDP-diacylglycerol that takes place in the endoplasmic reticulum. This second route may supplement this pathway. All membrane-localized enzymes are coloured dark green in the image. First, dihydroxyacetone phosphate (or glycerone phosphate) from glycolysis is used by the cytosolic enzyme glycerol-3-phosphate dehydrogenase [NAD(+)] to synthesize sn-glycerol 3-phosphate. Second, the mitochondrial outer membrane enzyme glycerol-3-phosphate acyltransferase esterifies an acyl-group to the sn-1 position of sn-glycerol 3-phosphate to form 1-acyl-sn-glycerol 3-phosphate (lysophosphatidic acid or LPA). Third, the enzyme 1-acyl-sn-glycerol-3-phosphate acyltransferase converts LPA into phosphatidic acid (PA or 1,2-diacyl-sn-glycerol 3-phosphate) by esterifying an acyl-group to the sn-2 position of the glycerol backbone. PA is then transferred to the inner mitochondrial membrane to continue cardiolipin synthesis. Fourth, magnesium-dependent phosphatidate cytidylyltransferase catalyzes the conversion of PA into CDP-diacylglycerol. Fifth, CDP-diacylglycerol--glycerol-3-phosphate 3-phosphatidyltransferase synthesizes phosphatidylglycerophosphate (PGP). Sixth, phosphatidylglycerophosphatase and protein-tyrosine phosphatase dephosphorylates PGP to form phosphatidylglycerol (PG). Last, cardiolipin synthase catalyzes the synthesis of cardiolipin by transferring a phosphatidyl group from a second CDP-diacylglycerol to PG. It requires a divalent metal cation cofactor. Newly synthesized cardiolipins undergo remodeling, a process carried out by the enzyme tafazzin. A mutated tafazzin gene disrupts this post-synthetic remodeling and causes Barth syndrome (BTHS), an X-linked human disease (PMID: 16973164). BTHS patients seem to lack acyl specificity and consequently, many potential cardiolipin species can exist (PMID: 16226238).

## Proteins
Phosphatidate cytidylyltransferase 2 (CDS2, O95674); Cardiolipin synthase (CRLS1, Q9UJA2); CDP-diacylglycerol--glycerol-3-phosphate 3-phosphatidyltransferase, mitochondrial (PGS1, Q32NB8); Glycerol-3-phosphate acyltransferase 1, mitochondrial (GPAM, Q9HCL2); Glycerol-3-phosphate dehydrogenase [NAD(+)], cytoplasmic (GPD1, P21695); Phosphatidylglycerophosphatase and protein-tyrosine phosphatase 1 (PTPMT1, Q8WUK0); 1-acyl-sn-glycerol-3-phosphate acyltransferase epsilon (AGPAT5, Q9NUQ2)

## Metabolites
CDP-DG(i-12:0/i-19:0); CDP-DG(i-15:0/i-13:0); CL(i-12:0/i-19:0/i-15:0/i-13:0); Coenzyme A; Cytidine monophosphate; Cytidine triphosphate; Dihydroxyacetone phosphate; Glycerol 3-phosphate; Hydrogen Ion; Isododecanoyl-CoA; Isononadecanoyl-CoA; LPA(i-12:0/0:0); NAD; NADH; PA(i-12:0/i-19:0); PG(i-12:0/i-19:0); PGP(i-12:0/i-19:0); Phosphate; Pyrophosphate; Water

## Reactions
1. NADH + Dihydroxyacetone phosphate + Hydrogen Ion => NAD + Glycerol 3-phosphate; enzyme: Glycerol-3-phosphate dehydrogenase [NAD(+)], cytoplasmic (GPD1)
2. Isododecanoyl-CoA + Glycerol 3-phosphate => Coenzyme A + LPA(i-12:0/0:0); enzyme: Glycerol-3-phosphate acyltransferase 1, mitochondrial (GPAM)
3. LPA(i-12:0/0:0) + Isononadecanoyl-CoA => Coenzyme A + PA(i-12:0/i-19:0); enzyme: 1-acyl-sn-glycerol-3-phosphate acyltransferase epsilon (AGPAT5)
4. Cytidine triphosphate + PA(i-12:0/i-19:0) => CDP-DG(i-12:0/i-19:0) + Pyrophosphate; enzyme: Phosphatidate cytidylyltransferase 2 (CDS2); EC 2.7.7.41
5. CDP-DG(i-12:0/i-19:0) + Glycerol 3-phosphate => Cytidine monophosphate + PGP(i-12:0/i-19:0); enzyme: CDP-diacylglycerol--glycerol-3-phosphate 3-phosphatidyltransferase, mitochondrial (PGS1); EC 2.7.8.5
6. Water + PGP(i-12:0/i-19:0) => PG(i-12:0/i-19:0) + Phosphate; enzyme: Phosphatidylglycerophosphatase and protein-tyrosine phosphatase 1 (PTPMT1)
7. CDP-DG(i-15:0/i-13:0) + PG(i-12:0/i-19:0) => Cytidine monophosphate + CL(i-12:0/i-19:0/i-15:0/i-13:0); enzyme: Cardiolipin synthase (CRLS1)

## Linked pathways
Glycolysis via Dihydroxyacetone phosphate

## References
PMID 16678169, PMID 21173190, PMID 22409430, PMID 18238778, PMID 16460752, PMID 24549054, PMID 7772607, PMID 14702039, PMID 17974005